Stanieria-Cyanosphaera (paromita98/RECONSTRUCTION-OF-GENOME-SCALE-METABOLIC-MODEL): NAD biosynthesis from 2-amino-3-carboxymuconate semialdehyde
Organism: Stanieria cyanosphaera
5 reactions and 1 gene.

1. ATP:nicotinamide-nucleotide adenylyltransferase (rxn00105_c0), EC 2.7.7.18
   ATP + Nicotinamide ribonucleotide ⇌ PPi + NAD  (cytosol)

2. Nicotinate-nucleotide:pyrophosphate phosphoribosyltransferase (carboxylating) (rxn02402_c0), EC 2.4.2.19
   H+ + PRPP + Quinolinate → PPi + CO2 + Nicotinate ribonucleotide  (cytosol)

3. ATP:nicotinamide-nucleotide adenylyltransferase (rxn02155_c0), EC 2.7.7.18
   ATP + Nicotinate ribonucleotide ⇌ PPi + Deamido-NAD  (cytosol)

4. deamido-NAD+:ammonia ligase (AMP-forming) (rxn00138_c0), EC 6.3.5.1
   NH3 + ATP + Deamido-NAD → PPi + 2 H+ + NAD + AMP  (cytosol)
   Genes: NC_019748_1_4542813_4541095

5. Deamido-NAD+:L-glutamine amido-ligase (AMP-forming) (rxn00190_c0), EC 6.3.5.1
   H2O + ATP + L-Glutamine + Deamido-NAD → PPi + 2 H+ + NAD + L-Glutamate + AMP  (cytosol)
   Genes: NC_019748_1_4542813_4541095